One subsystem of Escherichia coli str. K-12 substr. MG1655 (brsynth/rpExtractSink), a genome-scale metabolic model of Escherichia coli K-12: 6 reactions and 5 genes.
The model file names no subsystems; reactions are grouped by the subsystem or pathway that their identifiers have in BiGG, VMH, KEGG or MetaCyc, so a group may be only a fragment of its pathway.

reaction | equation | compartment | EC | gene rule | PMID
RA8497557 | alpha-ribazole 5'-phosphate + H2O => alpha-ribazole + phosphate | cytoplasm | 3.1.3.73 | COBC_ECOLI | -
RB036EF2A | adenosylcob(III)inamide-GDP + alpha-ribazole => H(+) + GMP + adenosylcob(III)alamin | cytoplasm | 2.7.8.26 | COBS_ECOLI | -
RBFEF09D | ATP + Adenosyl cobinamide => 2 H(+) + ADP + adenosylcob(III)inamide phosphate | cytoplasm | 2.7.1.156 | COBU_ECOLI | -
R5B05460D | H(+) + GTP + adenosylcob(III)inamide phosphate => diphosphate + adenosylcob(III)inamide-GDP | cytoplasm | 2.7.7.62 | COBU_ECOLI | -
RC2158FA0 | 2 S-adenosyl-L-methionine + uroporphyrinogen III => H(+) + 2 S-adenosyl-L-homocysteine + precorrin-2 | cytoplasm | 2.1.1.107 | CYSG_ECOLI or HEMX_ECOLI | -
RC5502FE5 | precorrin-2 + NAD(+) => 2 H(+) + NADH + sirohydrochlorin | cytoplasm | 1.3.1.76 | CYSG_ECOLI | -

Genes: COBU_ECOLI, COBC_ECOLI, COBS_ECOLI, CYSG_ECOLI, HEMX_ECOLI

Subsystem: seed:Coenzyme B12 biosynthesis/Uroporphyrinogen III to Coenzyme B12 anaerobic